AGORA2 Escherichia coli KTE116: Vitamin A metabolism
Organism: Escherichia coli KTE116
4 reactions and 12 genes.

reaction | equation | compartment | EC | gene rule | PMID
RDH1: Retinol Dehydrogenase (All-Trans) | Nicotinamide adenine dinucleotide + All-trans-Retinol ⇌ proton + Nicotinamide adenine dinucleotide - reduced + All-trans-Retinal | cytosol | 1.1.1.1, 1.1.1.105 | A1Y3_RS21975 or WP_001058802.1 or A1Y3_RS13945 or A1Y3_RS19365 or A1Y3_RS01405 or WP_000645191.1 or A1Y3_RS13045 or WP_001362455.1 | -
RETI1: Retinol Isomerase (11-Cis) | All-trans-Retinol ⇌ 11-cis-retinol | cytosol | 5.2.1.7 | WP_001216325.1 | -
HMR_6671: Long-Chain-Alcohol O-Fatty-Acyltransferase | Palmitoyl-CoA (n-C16:0CoA) + 11-cis-retinol ⇌ 11-Cis-Retinyl-Palmitate + Coenzyme A | cytosol | 2.3.1.75, 2.3.1.76, 2.3.1.135 | WP_000086716.1 or WP_000582992.1 or A1Y3_RS08680 | -
RTNLAT: Acyl-CoA:retinol O-acyltransferase | Acyl coenzyme A + All-trans-Retinol ⇌ Retinyl Ester + Coenzyme A + proton | cytosol | - | WP_000582992.1 or WP_000086716.1 or A1Y3_RS08680 | -

Genes: WP_000086716.1, WP_000582992.1, A1Y3_RS08680, A1Y3_RS21975, WP_001058802.1, A1Y3_RS13945, A1Y3_RS19365, A1Y3_RS01405, WP_000645191.1, A1Y3_RS13045, WP_001362455.1, WP_001216325.1